Valine, leucine and isoleucine degradation in an organism or community that the file does not name
Subsystem of Rm1021_BL225C (diCenzo-GC/S_meliloti_pSymA_swapping), a genome-scale metabolic model of an organism or community that the file does not name. It holds 25 reactions and 27 genes.
The model file names no subsystems; reactions are grouped by the subsystem or pathway that their identifiers have in BiGG, VMH, KEGG or MetaCyc, so a group may be only a fragment of its pathway.

- L-methylmalonyl-CoA <-> Succinyl-CoA in the cytoplasm. 2 Methyl 3 oxopropanoyl CoA CoA carbonylmutase (EC 5.4.99.2), encoded by Annotated_BL225C.CDS.13485 or False.
- Acetyl-CoA + Propionyl-CoA <-> CoA + 2-Methylacetoacetyl-CoA in the cytoplasm. Propanoyl-CoA:acetyl-CoA C-acyltransferase (EC 2.3.1.16, 2.3.1.9), encoded by (smc00262 or smc02228 or smc00966) or ((smc00262 or smc02228 or smc00966)).
- NAD + 2-methyl-3-hydroxy-butyryl-CoA <-> NADH + H+ + 2-Methylacetoacetyl-CoA in the cytoplasm. (2S,3S)-3-hydroxy-2-methylbutanoyl-CoA:NAD+ oxidoreductase (EC 1.1.1.178, 1.1.1.35), encoded by ((smc01638 or smc02227) and smc02227) or (((smc01638 or smc02227) and smc02227)).
- 2-Oxoglutarate + L-Leucine <-> L-Glutamate + 4MOP in the cytoplasm. L-Leucine:2-oxoglutarate aminotransferase (EC 2.6.1.42, 2.6.1.6, 2.6.1.67), encoded by (smc00042 or smc02896) or ((smc00042 or smc02896)).
- 2-Oxoglutarate + L-Valine <-> L-Glutamate + 3-Methyl-2-oxobutanoate in the cytoplasm. L-Valine:2-oxoglutarate aminotransferase (EC 2.6.1.42, 2.6.1.6), encoded by (smc00042 or smc02896) or ((smc00042 or smc02896)).
- 2-Oxoglutarate + L-Isoleucine <-> L-Glutamate + 3MOP in the cytoplasm. L-Isoleucine:2-oxoglutarate aminotransferase (EC 2.6.1.42), encoded by (smc00042 or smc02896) or ((smc00042 or smc02896)).
- TPP + H+ + 3MOP -> CO2 + 2-Methyl-1-hydroxybutyl-TPP in the cytoplasm. rxn07434 (EC 1.2.4.4), encoded by smc03201 or (smc03201).
- Lipoamide + 2-Methyl-1-hydroxybutyl-TPP <-> TPP + S-(2-Methylbutanoyl)-dihydrolipoamide-E in the cytoplasm. rxn07435 (EC 1.2.4.4), encoded by smc03201 or (smc03201).
- TPP + H+ + 3-Methyl-2-oxobutanoate -> CO2 + 2-Methyl-1-hydroxypropyl-TPP in the cytoplasm. rxn07430 (EC 1.2.4.4), encoded by smc03201 or (smc03201).
- Lipoamide + 2-Methyl-1-hydroxypropyl-TPP <-> TPP + S-(2-Methylpropionyl)-dihydrolipoamide in the cytoplasm. rxn07431 (EC 1.2.4.4), encoded by smc03201 or (smc03201).
- TPP + H+ + 4MOP -> CO2 + 3-Methyl-1-hydroxybutyl-TPP in the cytoplasm. rxn07432 (EC 1.2.4.4), encoded by smc03201 or (smc03201).
- Lipoamide + 3-Methyl-1-hydroxybutyl-TPP <-> TPP + S-(3-Methylbutanoyl)-dihydrolipoamide-E in the cytoplasm. rxn07433 (EC 1.2.4.4), encoded by smc03201 or (smc03201).
- Dihydrolipoamide + Isovaleryl-CoA <-> CoA + S-(3-Methylbutanoyl)-dihydrolipoamide-E in the cytoplasm. 3-methylbutanoyl-CoA:enzyme N6-(dihydrolipoyl)lysine (EC 2.3.1.168), encoded by (smc03203 or Annotated_BL225C.CDS.13354) or ((smc03203)).
- Dihydrolipoamide + Isobutyryl-CoA <-> CoA + S-(2-Methylpropionyl)-dihydrolipoamide in the cytoplasm. 2-methylpropanoyl-CoA:enzyme N6-(dihydrolipoyl)lysine (EC 2.3.1.168), encoded by (smc03203 or Annotated_BL225C.CDS.13354) or ((smc03203)).
- Dihydrolipoamide + 2-Methylbutyryl-CoA <-> CoA + S-(2-Methylbutanoyl)-dihydrolipoamide-E in the cytoplasm. (S)-2-methylbutanoyl-CoA:enzyme N6-(dihydrolipoyl)lysine (EC 2.3.1.168), encoded by (smc03203 or Annotated_BL225C.CDS.13354) or ((smc03203)).
- ATP + H2CO3 + Propionyl-CoA -> H+ + Phosphate + ADP + D-methylmalonyl-CoA in the cytoplasm. Propanoyl-CoA:carbon-dioxide ligase (ADP-forming) (EC 6.4.1.3), encoded by (Annotated_BL225C.CDS.13487 and Annotated_BL225C.CDS.13486) or False.
- L-methylmalonyl-CoA <-> D-methylmalonyl-CoA in the cytoplasm. 2 Methyl 3 oxopropanoyl CoA 2 epimerase (EC 5.1.99.1), encoded by smc01930 or (smc01930).
- HMG-CoA <-> H2O + 3-Methylglutaconyl-CoA in the cytoplasm. (S)-3-Hydroxy-3-methylglutaryl-CoA hydro-lyase (EC 4.2.1.18), encoded by Annotated_BL225C.CDS.12683 or False.
- ATP + H2CO3 + Dimethylacryloyl-CoA <-> H+ + Phosphate + ADP + 3-Methylglutaconyl-CoA in the cytoplasm. 3-Methylcrotonoyl-CoA:carbon-dioxide ligase (ADP-forming) (EC 6.4.1.4), encoded by (Annotated_BL225C.CDS.12685 and Annotated_BL225C.CDS.12687) or False.
- FAD + Isovaleryl-CoA -> FADH2 + Dimethylacryloyl-CoA in the cytoplasm. 3-Methylbutanoyl-CoA:(acceptor) 2,3-oxidoreductase (EC 1.3.8.4, 1.3.99.10, 1.3.99.3), encoded by Annotated_BL225C.CDS.12688 or False.
- L-Alanine + 3-Oxo-2-methylpropanoate <-> Pyruvate + L-3-Amino-isobutyrate in the cytoplasm. L-Alanine:3-oxopropanoate aminotransferase (EC 2.6.1.18), encoded by (smc04388 or smc01534) or ((smc04388 or smc01534)).
- L-Alanine + 3-Oxo-2-methylpropanoate <-> Pyruvate + 3-Aminoisobutanoate in the cytoplasm. L-Alanine:3-oxopropanoate aminotransferase (EC 2.6.1.18), encoded by (smc04388 or smc01534) or (smc04388 or smc01534).
- 2-methyl-3-hydroxy-butyryl-CoA <-> H2O + Tiglyl-CoA in the cytoplasm. (2S,3S)-3-Hydroxy-2-methylbutanoyl-CoA hydro-liase (EC 4.2.1.17), encoded by Annotated_BL225C.CDS.13490 or (((Annotated_BL225C.CDS.10955))).
- H2O + Methacrylyl-CoA <-> (S)-3-Hydroxyisobutyryl-CoA in the cytoplasm. (S)-3-Hydroxyisobutyryl-CoA hydro-lyase (EC 4.2.1.17), encoded by (Annotated_BL225C.CDS.13395 or smc01806 or smc01669 or smc00976) or ((smc01806 or smc01669 or smc00976) or ((Annotated_BL225C.CDS.10955))).
- H2O + (S)-3-Hydroxyisobutyryl-CoA -> CoA + H+ + 3-Hydroxyisobutyrate in the cytoplasm. (S)-3-Hydroxyisobutyryl-CoA hydrolase (EC 3.1.2.4), encoded by Annotated_BL225C.CDS.13490 or False.

Genes: Annotated_BL225C.CDS.13485, False, smc00262, smc02228, smc00966, smc00042, smc02896, Annotated_BL225C.CDS.13487, Annotated_BL225C.CDS.13486, Annotated_BL225C.CDS.12683, smc03203, Annotated_BL225C.CDS.13354, smc01930, Annotated_BL225C.CDS.12688, Annotated_BL225C.CDS.12685, Annotated_BL225C.CDS.12687, smc04388, smc01534, smc01638, smc02227, Annotated_BL225C.CDS.13490, Annotated_BL225C.CDS.10955, Annotated_BL225C.CDS.13395, smc01806, smc01669, smc00976, smc03201